1496.2550.PATRIC.KEGGprot.bhi (csbl/cdifficile_diet_interactions): Reactions with no subsystem
Organism: an organism or community that the file does not name
101 reactions and 182 genes.
Identifiers like mfs:MFS40622_0928 are KEGG genes, often of other species, which seem to stand in for this genome's matching genes.

- 2 S-Adenosyl-L-methionine + Cobalt-precorrin 6B ⇌ Cobalt-precorrin 8 + 2 S-Adenosyl-homocysteine + CO2 + H+ in the cytosol. precorrin-6Y C5,15-methyltransferase (decarboxylating) (EC 2.1.1.132), encoded by mfs:MFS40622_0928 or cdc:CD196_3204 or cdc:CD196_3203.
- NAD + 4-(Phosphonooxy)-threonine → NADH + CO2 + 3-Amino-2-oxopropyl phosphate in the cytosol. 4-(phosphonooxy)threonine:NAD oxidoreductase (EC 1.1.1.262), encoded by rhj:HZY79_12550.
- Adenylylselenate + ATP ⇌ 3'-Phosphoadenylylselenate + ADP + H+ in the cytosol. ATP:adenylylsulfate 3'-phosphotransferase (EC 2.7.1.25), encoded by dvn:HQ394_03370 or age:AA314_06455 or azz:DEW08_13305 or siw:GH266_22410 or cace:CACET_c13400.
- 2 GTP ⇌ cdiGMP + 2 PPi + 2 H+ in the cytosol. Pled (EC 2.7.7.65), encoded by mzi:HWN40_06070 or orm:HTY61_05640 or afl:Aflv_1936 or mbu:Mbur_1899 or clj:CLJU_c28290 or brn:D1F64_13535 or cpaf:C6V80_04745 or wen:wHa_01880 or ddf:DEFDS_0740 or ome:OLMES_3581 or pdc:CDIF630_00650 or mev:Metev_1159 or aell:AELL_1564 or cdc:CD196_0477 or pseg:D3H65_14115 or mgm:Mmc1_2943 or hebr:AEBR_0662 or nap:C3L23_00405 or pht:BLM14_10260 or mfz:AOB57_012800 or mmaz:MmTuc01_3093 or mpli:E1742_00420 or taf:THA_710 or mls:MSLAZ_1145 or kst:KSMBR1_1896 or gpa:GPA_18190 or dei:C4375_17490 or nap:C3L23_05350 or gtl:EP073_00665 or cthd:CDO33_10005 or paih:ASL14_26080 or acp:A2cp1_2397 or mpz:Marpi_0688 or emt:CPZ25_011810 or tjr:TherJR_1765 or mbu:Mbur_2108 or rbe:RBE_0973 or ahs:AHALO_2094 or hho:HydHO_1391 or aar:Acear_0873 or rpg:MA5_02515 or arc:ABLL_1602 or jal:BZG29_19220 or mpy:Mpsy_3013.
- H2O + cdiGMP ⇌ 5'-Phosphoguanylyl(3'->5')guanosine + H+ in the cytosol. Phosphodiesterase (Misleading) (EC 3.1.4.52), encoded by vcl:VCLMA_A1440 or enf:AKI40_0896 or lbq:CKQ53_14005 or vas:GT360_09370 or enr:H650_10540 or kna:B0W47_00965 or pzu:PHZ_c0552 or ksc:CD178_02739.
- N-Acetylmuramoyl-Ala + H2O ⇌ N-Acetyl-D-muramoate + L-Alanine in the cytosol. N-Acetylmuramoyl-Ala amidohydrolase (EC 3.5.1.28), encoded by ctyk:CTK_C04620 or hhw:NCTC503_02168 or fpf:DCC35_18615 or cpo:COPRO5265_1143 or hmo:HM1_2867 or carg:RSJ17_10895 or aur:HMPREF9243_1865 or pdc:CDIF630_03047 or bacy:QF06_16205 or cbk:CLL_A3205 or meku:HUW50_01510 or cdf:CD630_18980 or pdc:CDIF630_03024 or cdc:CD196_2625 or cdc:CD196_1488 or cdf:CD630_01060 or cno:NT01CX_2157 or sth:STH1089 or cdc:CD196_0734 or eat:EAT1b_2208 or pek:FFJ24_018405 or cdf:CD630_35630 or csq:CSCA_5254 or pdc:CDIF630_02416 or bacq:DOE78_23035 or ctyk:CTK_C04630 or cbol:CGC65_22710 or cdrk:B9W14_18950 or aqt:FN924_06715 or micg:GJV80_20440 or phx:KGNDJEFE_00736 or roc:HF520_02550.
- 0.5 L-Alanine + 0.25 L-Arginine + 0.5 L-Asparagine + 0.5 L-Aspartate + 0.05 L-Cysteine + 0.25 L-Glutamine + 0.5 L-Glutamate + 0.5 Glycine + 0.05 L-Histidine + 0.5 L-Isoleucine + 0.5 L-Leucine + 0.5 L-Lysine + 0.25 L-Methionine + 0.5 L-Phenylalanine + 0.25 L-Proline + 0.5 L-Serine + 0.5 L-Threonine + 0.05 L-Tryptophan + 0.25 L-Tyrosine + 0.5 L-Valine + H2O + 20 ATP → Protein biosynthesis + 20 ADP + 20 Phosphate in the cytosol. Protein biosynthesis, no gene assigned.
- 0.4 Protein biosynthesis + 0.15 RNA transcription + 0.05 DNA replication + 0.05 Lipid + 0.2 Cell Wall polymer + 0.2 Cofactor Pool + 20 H2O + 20 ATP → Biomass + 20 ADP + 20 Phosphate in the cytosol. Biomass Reaction, no gene assigned.
- H2S + 3 H2O + NADP ⇌ Sulfite + NADPH + 5 H+ in the cytosol. Hydrogen Sulfide Nadp Oxidoreductase, encoded by cdc:CD196_2089 or cdf:CD630_22310 or tsh:Tsac_1655 or cdf:CD630_22320.
- H2S2O3 + O-Acetyl-L-serine + trdrd ⇌ Acetate + H+ + Sulfite + L-Cysteine + trdox in the cytosol. O3-Acetyl-L-serine acetate-lyase (adding hydrogen sulfide) (EC 2.5.1.47, 2.5.1.49), encoded by pfla:Pflav_073950 or cdf:CD630_18250 or cdf:CD630_16650 or cdf:CD630_15940.
- Citrate ⇌ Acetate + Oxaloacetate in the cytosol. Citrate Oxaloacetate-Lyase (Forming Acetate From The Pro-S Carboxymethyl Group Of Citrate) (EC 4.1.3.6), encoded by sia:M1425_0440.
- ATP + L-Tyrosine + L-Cysteine + 1-deoxy-D-xylulose5-phosphate → 4-Hydroxy-benzylalcohol + H2O + CO2 + PPi + AMP + L-Alanine + 2 H+ + 4-Methyl-5--2-phosphoethyl-thiazole in the cytosol. thiazole phosphate synthesis, no gene assigned.
- NAD + 4-Hydroxy-benzylalcohol ⇌ p-Hydroxybenzaldehyde + NADH + H+ in the cytosol. 4-hydroxy-benzyl-alcohol dehydrogenase, no gene assigned.
- H2O + 2 NAD + L-Histidinol ⇌ 2 NADH + 3 H+ + L-Histidine in the cytosol. Histidinol dehydrogenase (EC 1.1.1.23), encoded by cdf:CD630_15820.
- Succinyl-CoA + CO2 + H+ + Reducedferredoxin ⇌ CoA + 2-Oxoglutarate + Oxidizedferredoxin in the cytosol. 2-oxoglutarate synthase (EC 1.2.7.3), encoded by pdc:CDIF630_02669 or pdc:CDIF630_02670 or cdf:CD630_21980 or pdc:CDIF630_02671 or pfu:PF1771 or pdc:CDIF630_02431 or cdf:CD630_01150 or cdf:CD630_01160 or cdf:CD630_01180 or cdc:CD196_2063 or pdc:CDIF630_02672 or cdf:CD630_01170 or cdc:CD196_2060.
- tRNA uridine + C15812 + ATP ⇌ tRNA containing s2U + C15811 + PPi + AMP in the cytosol. [enzyme]-S-sulfanylcysteine:tRNA-uridine sulfurtransferase(ATP-hydrolysing) (EC 2.8.1.4), encoded by pdc:CDIF630_01434 or rxy:Rxyl_1354.
- Monocarboxylic acid amide + H2O ⇌ Carboxylic acid + NH3 in the cytosol. Monocarboxylic acid amide amidohydrolase (EC 3.5.1.4), encoded by vei:Veis_0353 or lagg:B0E33_10030 or fbt:D770_25305.
- Base Q + tRNA guanine ⇌ tRNA queuine + Guanine in the cytosol. tRNA-guanine:queuine tRNA-ribosyltransferase (EC 2.4.2.29), encoded by psf:PSE_3210 or cdc:CD196_2644.
- 5beta-Cholestane-3alpha,7alpha,26-triol + NAD ⇌ 3alpha,7alpha-Dihydroxy-5beta-cholestan-26-al + NADH + H+ in the cytosol. rxn03282 (EC 1.1.1.1), encoded by pfu:PF0075 or toc:Toce_0214.
- H2O + NAD + 3alpha,7alpha-Dihydroxy-5beta-cholestan-26-al ⇌ 3alpha,7alpha-Dihydroxy-5beta-cholestanate + NADH + 2 H+ in the cytosol. 3alpha,7alpha-Dihydroxy-5beta-cholestan-26-al:NAD+ oxidoreductase (EC 1.2.1.3), encoded by cdc:CD196_2070.
- Citrate ⇌ Isocitrate in the cytosol. Aconitate Hydratase, Glyoxysome (EC 4.2.1.3), encoded by cdc:CD196_0782.
- Se-Methylselenocysteine + (5-L-Glutamyl)-peptide ⇌ 5-L-Glutamyl-Se-methylselenocysteine + Peptide in the cytosol. (5-L-Glutamyl)-Peptide:Se-Methylselenocysteine 5-Glutamyltransferase (EC 2.3.2.2), encoded by hpaz:K756_11830 or cdf:CD630_15340.
- Leukotriene C4 + H2O ⇌ LTD4 + 2-Aminoglutaric acid in the cytosol. gamma-glutamyltranspeptidase family protein (EC 2.3.2.2), encoded by hpaz:K756_11830 or cdf:CD630_15340.
- 2-Aminoglutaric acid + H+ + L-3-Cyanoalanine → gamma-Glutamyl-3-aminopropiononitrile + H2O + CO2 in the cytosol. Gamma Glutamyl Beta Aminopropiononitrile Amidohydrolase, encoded by hpaz:K756_11830 or cdf:CD630_15340.
- Vitamin K + NADH + H+ ⇌ Reduced Vitamin K + NAD in the cytosol. NADH:(quinone-acceptor) oxidoreductase (EC 1.6.5.2), encoded by cdf:CD630_08100 or mhi:Mhar_2273 or bbp:BBPR_1114 or dto:TOL2_C35980 or dwd:DSCW_49790 or dat:HRM2_16600 or rpj:N234_36945 or cdc:CD196_1330.
- ATP + N-Acetyl-beta-D-glucosamine ⇌ 2-acetamido-2-deoxy-1-O-phosphonato-alpha-D-glucopyranose + ADP + H+ in the cytosol. ATP:N-acetyl-D-glucosamine 1-phosphotransferase (EC 2.7.1.162), encoded by rtr:RTCIAT899_CH00165 or mro:MROS_1678.
- cellobiose 6-phoshate + H2O ⇌ beta-D-Glucose + beta-D-Glucose 6-phosphate in the cytosol. 6-Phospho-Beta-D-Glucosyl-(1->4)-D-Glucose 6-Phosphoglucohydrolase (EC 3.2.1.86), encoded by cdc:CD196_2887 or cdc:CD196_2871 or cdc:CD196_2921 or cdc:CD196_2731 or cdc:CD196_2927 or cdc:CD196_2907 or cdc:CD196_0767 or cdc:CD196_0374.
- [Protein]-L-serine + UDP-N-acetylglucosamine ⇌ [Protein]-3-O-(N-acetyl-D-glucosaminyl)-L-serine + UDP in the cytosol. UDP-N-acetyl-D-glucosamine:protein-O-beta-N-acetyl-D-glucosaminyl transferase (EC 2.4.1.255), encoded by aba:Acid345_4728.
- H2O + ATP + Selenomethionine ⇌ Se-Adenosylselenomethionine + Phosphate + PPi + H+ in the cytosol. Atp:L-Selenomethione S-Adenosyltransferase (EC 2.5.1.6), encoded by cdf:CD630_01300.
- Cyanoglycoside + H2O ⇌ Cyanohydrin + D-Glucose in the cytosol. Cyanoglycoside glucohydrolase (EC 3.2.1.21), encoded by noa:BKM31_32915 or now:GBF35_11770.
- H2O + Adenosine 3-5-bisphosphate → Phosphate + AMP in the cytosol. 3'(2'),5'-BISPHOSPHATE-NUCLEOTIDASE-RXN (EC 3.1.3.7), encoded by cdc:CD196_1175 or oho:Oweho_1258 or kst:KSMBR1_2007 or txy:Thexy_1257 or dal:Dalk_2742.
- NAD + Dihydrolipoamide ⇌ NADH + H+ + Lipoamide in the cytosol. Dihydrolipoamide Dehydrogenase (EC 1.8.1.4), encoded by cdc:CD196_0669 or cdc:CD196_0040.
- Lipoamide + Pyruvate + H+ → CO2 + S-Acetyldihydrolipoamide in the cytosol. PYRUVATEDECARB-RXN (EC 1.2.4.1), encoded by lgo:JCM16774_1759 or lhf:JCM16775_0837.
- H+ + 3-Methyl-2-oxobutanoate + Lipoamide → S-(2-Methylpropionyl)-dihydrolipoamide + CO2 in the cytosol. 3-Methyl-2-Oxobutanoate:Lipoamide Oxidoreductase(Decarboxylating And Acceptor-2-Methylpropanoylating) (EC 1.2.4.4), encoded by vbs:EGM51_15505.
- 2-Oxo-3-methylvalerate + H+ + Lipoamide ⇌ S-(2-Methylbutanoyl)-dihydrolipoamide + CO2 in the cytosol. 2-oxoisovalerate dehydrogenase, putative / 3-methyl-2-oxobutanoate dehydrogenase, putative / branched-chain alpha-keto acid dehydrogenase E1 alpha subunit, putative (EC 1.2.4.4), encoded by vbs:EGM51_15505.
- 2-Hydroxyethyl-ThPP + 2-Oxobutyrate ⇌ 2-Aceto-2-hydroxybutanoate + TPP in the cytosol. (S)-2-Aceto-2-hydroxybutanoate pyruvate-lyase (carboxylating) (EC 2.2.1.6), encoded by cdc:CD196_1437.
- Pyruvate + 2-Hydroxyethyl-ThPP ⇌ TPP + ALCTT in the cytosol. 2-Acetolactate pyruvate-lyase (carboxylating) (EC 2.2.1.6), encoded by cdc:CD196_1437.
- (2Z,6Z,10Z,14Z,18Z,22Z,26Z,30Z,34E,38E)-3,7,11,15,19,23,27,31,35,39,43-undecamethyltetratetraconta-2,6,10,14,18,22,26,30,34,38,42-undecaen-1-yl phosphate + UDP-glucose ⇌ alpha-D-Glucopyranosyl-diphospho-ditrans,octacis-undecaprenol + UMP in the cytosol. UDP-glucose:ditrans,octacis-undecaprenyl-phosphate glucose phosphotransferase (EC 2.7.8.31), encoded by pbor:BSF38_00473.
- Purine + Ribose 1-phosphate → Nebularine + Phosphate in the cytosol. Purine-Nucleoside:Phosphate Ribosyltransferase (EC 2.4.2.1), encoded by cdc:CD196_1084 or ols:Olsu_1422.
- Diphthine + ATP + NH3 ⇌ Diphthamide + ADP + Phosphate + H+ in the cytosol. Diphthine:ammonia ligase (ADP-forming) (EC 6.3.1.14, 6.3.2.22), encoded by pdc:CDIF630_01578.
- 2 Obtusifoliol + 2 NADPH + 3 O2 → 2 delta8,14 -Sterol + 2 H2O + 2 NADP + 2 Formate + 4 H+ in the cytosol. Sterol Nadph Oxygen Oxidoreductase 14 Methyl Cleaving, encoded by mmob:F6R98_20975.
- 2 Lanosterol + 2 NADPH + 3 O2 → 2 4,4-Dimethyl-5alpha-cholesta-8,14,24-trien-3beta-ol + 2 H2O + 2 NADP + 2 Formate + 4 H+ in the cytosol. Lanosterol Nadph Oxygen Oxidoreductase 14 Methyl Cleaving, encoded by mmob:F6R98_20975.
- ATP + D-Fructose ⇌ ADP + H+ + D-fructose-6-phosphate in the cytosol. Fructokinase (EC 2.7.1.1, 2.7.1.4), encoded by cdc:CD196_1726.
- tRNA with a 3' cytidine + CTP ⇌ tRNA with a 3' CC + PPi + H+ in the cytosol. CTP:tRNA cytidylyltransferase (EC 2.7.7.72), encoded by taci:TDSAC_1224 or cdc:CD196_2312 or carg:RSJ17_11065.
- tRNA with a 3' CC + ATP ⇌ tRNA with a 3' CCA end + PPi + H+ in the cytosol. ATP:tRNA adenylyltransferase (EC 2.7.7.72), encoded by taci:TDSAC_1224 or cdc:CD196_2312 or carg:RSJ17_11065.
- H2O + NAD + UDP-glucose → UDPglucuronate + NADH + 4 H+ in the cytosol. Udp Glucose Nad 6 Oxidoreductase, encoded by cdc:CD196_2612.
- Se-Adenosylselenohomocysteine + H2O ⇌ Selenohomocysteine + Adenosine in the cytosol. Se-Adenosylselenohomocysteine hydrolase (EC 3.3.1.1), encoded by prg:RB151_009590.
- 2-Propyn-1-al + H2O + NAD ⇌ Propynoate + NADH + 2 H+ in the cytosol. 2-Propyn-1-al:NAD+ oxidoreductase (EC 1.2.1.3), encoded by cdc:CD196_2070.
- Methanol + H2O2 → 2 H2O + Formaldehyde in the cytosol. Methanol Hydrogen Peroxide Oxidoreductase (EC 1.11.1.21, 1.11.1.6, 1.11.1.7), encoded by rsa:RSal33209_0845.
- dTDPglucose ⇌ dTDP-galactose in the cytosol. dTDPglucose 4-epimerase (EC 5.1.3.2), encoded by cdc:CD196_2555.
- 4 Cytochrome c2+ + O2 + 4 H+ ⇌ 4 Cytochrome c3+ + 2 H2O in the cytosol. Cytochrome C Oxidase (EC 1.7.2.1, 1.9.3.1), encoded by hhy:Halhy_4875.
- H+ + 5 PRPP + 3 Quinolinate → 6 PPi + 13 CO + 3 Nicotinate ribonucleotide in the cytosol. Nicotinate Nucleotide Pyrophosphate Phosphoribosyltransferase Carboxylating, encoded by pdc:CDIF630_02610.
- Corrinoid + Acetyl-CoA + 2 H+ ⇌ Methylcorrinoid + CoA + CO in the cytosol. acetyl-CoA:corrinoid protein O-acetyltransferase (EC 2.3.1.169), encoded by cdf:CD630_07280.
- NADH-P-OR-NOP + O2 + 2 H+ + 4-Hydroxybenzoate ⇌ NAD(P)+ + H2O + CO2 + Quinol in the cytosol. 4-Hydroxybenzoate,Nad(P)H:Oxygen Oxidoreductase (1-Hydroxylating, Decarboxylating) (EC 1.14.13.64), no gene assigned.
- O2 + 2 H+ + ABEE + NADH-P-OR-NOP ⇌ p-Aminophenol + H2O + CO2 + NAD(P)+ in the cytosol. 4-Aminobenzoate Hydroxylase (EC 1.14.13.27), no gene assigned.
- Mevalonic acid + GTP ⇌ 5-phosphomevalonate + GDP + H+ in the cytosol. mevalonate kinase (gtp), no gene assigned.
- dATP + 0.5 dCTP + TTP + 0.5 dGTP + 4 ATP + H2O → DNA replication + 4 ADP + 4 Phosphate + PPi in the cytosol. DNA replication, no gene assigned.
- CDP-1,2-dihexadecanoylglycerol + H2O ⇌ 1,2-dihexadecanoyl-sn-glycerol 3-phosphate + CMP + H+ in the cytosol. CDP-Diacylglycerol pyrophostatase (n-C16:0) (EC 3.6.1.26), no gene assigned.
- ATP + 1,2-Diacyl-sn-glycerol dihexadecanoyl ⇌ ADP + 1,2-dihexadecanoyl-sn-glycerol 3-phosphate in the cytosol. diacylglycerol kinase (n-C16:0) (EC 2.7.1.107), no gene assigned.
- H2O + 1,2-dihexadecanoyl-sn-glycerol 3-phosphate ⇌ 2-hexadecanoyl-sn-glycerol 3-phosphate + H+ + Palmitate in the cytosol. Phospholipase A1 (phosphatidate, n-C16:0) (periplasm) (EC 3.1.1.32), no gene assigned.
- H2O + 2-hexadecanoyl-sn-glycerol 3-phosphate ⇌ 2 H+ + Glycerol-3-phosphate + Palmitate in the cytosol. Lysophospholipase L2 (2-acylglycerophosphotidate, n-C16:0) (EC 3.1.1.5), no gene assigned.
- H2O + 2-octadecanoyl-sn-glycerol 3-phosphate ⇌ 2 H+ + Glycerol-3-phosphate + ocdca in the cytosol. Lysophospholipase L2 (2-acylglycerophosphotidate, n-C18:0) (EC 3.1.1.5), no gene assigned.
- 2-tetradecanoyl-sn-glycerol 3-phosphate + H2O ⇌ Myristic acid + 2 H+ + Glycerol-3-phosphate in the cytosol. Lysophospholipase L2 (2-acylglycerophosphotidate, n-C14:0) (EC 3.1.1.5), no gene assigned.
- Glycerol-3-phosphate + CDP-1,2-dihexadecanoylglycerol ⇌ Phosphatidylglycerophosphate dihexadecanoyl + CMP in the cytosol. Phosphatidylglycerol synthase (n-C16:0) (EC 2.7.8.5), no gene assigned.
- 0.005 Phosphatidylglycerophosphate ditetradecanoyl + 0.005 Diglucosyl-1,2 dimyristoylglycerol + 0.005 Monoglucosyl-1,2 dimyristoylglycerol + 0.005 Phosphatidylglycerophosphate dihexadecanoyl + 0.005 Phosphatidylglycerol dioctadecanoyl + 0.005 Diglucosyl-1,2 dipalmitoylglycerol + 0.005 Monoglucosyl-1,2 dipalmitoylglycerol → Lipid in the cytosol. Lipid composition, no gene assigned.
- Glycerol-3-phosphate + CDP-1,2-ditetradecanoylglycerol ⇌ CMP + Phosphatidylglycerophosphate ditetradecanoyl in the cytosol. Phosphatidylglycerol synthase (n-C14:0) (EC 2.7.8.5), no gene assigned.
- H2O + 1,2-ditetradecanoyl-sn-glycerol 3-phosphate ⇌ H+ + Myristic acid + 2-tetradecanoyl-sn-glycerol 3-phosphate in the cytosol. Phospholipase A1 (phosphatidate, n-C14:0) (periplasm) (EC 3.1.1.32), no gene assigned.
- 1,2-dioctadecanoyl-sn-glycerol 3-phosphate + H2O ⇌ 2-octadecanoyl-sn-glycerol 3-phosphate + H+ + ocdca in the cytosol. Phospholipase A1 (phosphatidate, n-C18:0) (periplasm) (EC 3.1.1.32), no gene assigned.
- 1,2-Diacyl-sn-glycerol dihexadecanoyl + UDP-glucose ⇌ Monoglucosyl-1,2 dipalmitoylglycerol + UDP in the cytosol. palmitoyl-UDP-glucosyltransferase (monoglucosyl), no gene assigned.
- UDP-glucose + Monoglucosyl-1,2 dipalmitoylglycerol ⇌ Diglucosyl-1,2 dipalmitoylglycerol + UDP in the cytosol. palmitoyl-UDP-glucosyltransferase (diglucosyl), no gene assigned.
- H2O + AIR → 2 Formate + 4 H+ + 4-Amino-5-phosphomethyl-2-methylpyrimidine in the cytosol. 4-amino-2-methyl-5-phosphomethylpyrimidine synthetase, no gene assigned.
- CDP-1,2-ditetradecanoylglycerol + H2O ⇌ 1,2-ditetradecanoyl-sn-glycerol 3-phosphate + CMP + H+ in the cytosol. CDP-Diacylglycerol pyrophostatase (n-C14:0) (EC 3.6.1.26), no gene assigned.
- ATP + 1,2-Diacyl-sn-glycerol ditetradecanoyl ⇌ ADP + 1,2-ditetradecanoyl-sn-glycerol 3-phosphate in the cytosol. diacylglycerol kinase (n-C14:0) (EC 2.7.1.107), no gene assigned.
- 2 K+ [extracellular] + 3 Na+ [extracellular] + H2O [extracellular] + ATP [cytosol] ⇌ 2 K+ [cytosol] + 3 Na+ [cytosol] + ADP [cytosol] + Phosphate [cytosol] + H+ [cytosol]. Sodium Pump (EC 3.6.3.9, 7.2.2.l), no gene assigned.
- Fenchyl alcohol + NAD + H+ ⇌ NADH + (R)-(+)-Citronellal in the cytosol. alcohol dehydrogenase [NAD(P)+] (EC 1.1.1.71), no gene assigned.
- (R)-(+)-Citronellal + H2O + NAD ⇌ Decanoate + NADH in the cytosol. Aldehyde Dehydrogenase [Nad(P)+] (EC 1.2.1.5), no gene assigned.
- 3 Fumarate + ProtoporphyrinogenIX ⇌ 3 Succinate + Protoporphyrin in the cytosol. protoporphyrinogen oxidase (anaerobic) (EC 1.3.3.4), no gene assigned.
- 3 O2 + 6 H+ + ProtoporphyrinogenIX ⇌ 6 H2O + Protoporphyrin in the cytosol. Protoporphyrinogen oxidase (EC 1.3.3.4), no gene assigned.
- 0.5 CTP + 0.5 UTP + 2 ATP + 0.5 GTP + H2O → RNA transcription + 2 ADP + 2 Phosphate + PPi in the cytosol. RNA transcription, no gene assigned.
- dGTP + Deoxycytidine ⇌ ADP + H+ + dCMP in the cytosol. Deoxycytidine kinase (EC 2.7.1.74), no gene assigned.
- Undecaprenyl-diphospho-N-acetylmuramoyl-(N-acetylglucosamine)-L-alanyl-gamma-D-glutamyl-L-lysyl-D-alanyl-D-alanine + Undecaprenyl-diphospho-N-acetylmuramoyl--N-acetylglucosamine-L-ala-D-glu-meso-2-6-diaminopimeloyl-D-ala-D-ala + 4 ATP + H2O → generic peptidoglycan (mass) + Bactoprenyl diphosphate + 0.5 D-Alanine + 4 ADP + 4 Phosphate in the cytosol. Peptidoglycan synthesis, no gene assigned.
- 0.05 Teichoic acid + 1.5 generic peptidoglycan (mass) → Cell Wall polymer in the cytosol. Gram positive cell wall biosynthesis, no gene assigned.
- 1,2-Diacyl-sn-glycerol ditetradecanoyl + UDP-glucose ⇌ UDP + Monoglucosyl-1,2 dimyristoylglycerol in the cytosol. myristoyl-UDP-glucosyltransferase (monoglucosyl), no gene assigned.
- UDP-glucose + Monoglucosyl-1,2 dimyristoylglycerol ⇌ UDP + Diglucosyl-1,2 dimyristoylglycerol in the cytosol. myristoyl-UDP-glucosyltransferase (diglucosyl), no gene assigned.
- N-Acetyl-beta-D-mannosaminyl-1,4-N-acetyl-D- glucosaminyldiphosphoundecaprenol + CDPglycerol → CMP + Teichoic acid in the cytosol. Teichoic acid biosynthesis, no gene assigned.
- O2 + 2 Nitrite → 2 H+ + 2 Nitrate in the cytosol. nitrite oxidase, no gene assigned.
- ATP + Deoxycytidine → H+ + dCMP + dGDP in the cytosol. Deoxycytidine kinase (EC 2.7.1.74), no gene assigned.
- 40 H2O + 40 ATP + N2 + 12 Reduced-ferredoxins ⇌ 40 ADP + 40 Phosphate + 2 NH3 + 26 H+ + 3 H2 + 12 Oxidized-ferredoxins in the cytosol. rxn41598_c (EC 1.18.6.2), no gene assigned.
- Neurosporene + H2 → zeta-Carotene in the cytosol. Zeta Carotene Hydrogen Donor Oxygen Oxidoreductase, encoded by bacq:DOE78_06245.
- 1,2-Dihydroxy-1,2-dihydrophenylacetyl-CoA + 2 H2O + CoA ⇌ Acetyl-CoA + H+ + (3S)-3-Hydroxyadipyl-CoA + H2 in the cytosol. 1,2-Dihydroxy-1,2-dihydrophenylacetyl-CoA Hydratase/Isomerase/Ketothiolase complex, no gene assigned.
- Acetyl-CoA + Carboxybiotin-carboxyl-carrier protein ⇌ Malonyl-CoA + Holo-[carboxylase] in the cytosol. Acetyl-Coa Carboxylase (Biotin-Dependent) (EC 6.4.1.2), encoded by cdc:CD196_1817 or cdf:CD630_19360.
- 6 NADPH + Acetyl-CoA + 8 H+ + 3 Malonyl-CoA → octanoate + 2 H2O + 6 NADP + 4 CoA + 3 CO2 in the cytosol. fatty acid synthase (n-C8:0), lumped reaction, no gene assigned.
- 2 NADPH + 3 H+ + Malonyl-CoA + octanoate → H2O + 2 NADP + CoA + CO2 + Decanoate in the cytosol. fatty acid synthase (n-C10:0), no gene assigned.
- ATP + H2CO3 + Holo-[carboxylase] ⇌ Carboxybiotin-carboxyl-carrier protein + ADP + Phosphate + H+ in the cytosol. biotin carboxylase (EC 6.3.4.14), encoded by cdf:CD630_19380.
- 6 NADH + PPi + AMP + 7 Acetyl-CoA + 7 H+ + 6 FADH2 → 6 H2O + ATP + 6 NAD + 7 CoA + 6 FAD + Myristic acid in the cytosol. Fatty acid oxidation (tetradecanoate), no gene assigned.
- 8 NADH + PPi + AMP + 9 Acetyl-CoA + 9 H+ + 8 FADH2 → 8 H2O + ATP + 8 NAD + 9 CoA + 8 FAD + ocdca in the cytosol. Fatty acid oxidation (octadecanoate), no gene assigned.
- 0.005 BIOT + 0.005 PAN + 0.005 Pyridoxol + 0.005 Folate + 0.005 Nicotinamide + 0.005 ABEE + 0.005 Riboflavin + 0.005 Thiamin + 0.005 Co2+ + 0.005 Mn2+ + 0.005 Mg + 0.005 Na+ + 0.005 Ca2+ + 0.005 Fe2+ + 0.005 K+ + 0.005 Cl- + 0.005 Acetyl-CoA + 0.0005 CoA + 0.0005 FAD + 0.005 NAD + 0.005 NADH + 0.005 NADP + 0.005 NADPH + 0.005 ATP + 0.005 ADP + 0.5 Phosphate + 0.005 PPi + 0.005 GTP + 0.005 GDP → Cofactor Pool in the cytosol. Cofactor Pool, no gene assigned.
- 7 NADH + PPi + AMP + 8 Acetyl-CoA + 8 H+ + 7 FADH2 → 7 H2O + ATP + 7 NAD + 8 CoA + 7 FAD + Palmitate in the cytosol. Fatty acid oxidation (n-C16:0), no gene assigned.
- O2 + Phenylacetyl-CoA + H2 ⇌ 1,2-Dihydroxy-1,2-dihydrophenylacetyl-CoA in the cytosol. Phenylacetyl-CoA oxygenase/reductase, no gene assigned.
- 2 Phosphatidylglycerol dioctadecanoyl ⇌ cardiolipin tetraoctadecanoyl + Glycerol in the cytosol. cardiolipin synthase (periplasmic, n-C18:0), no gene assigned.
- cardiolipin tetraoctadecanoyl + H2O ⇌ 1,2-dioctadecanoyl-sn-glycerol 3-phosphate + Phosphatidylglycerol dioctadecanoyl in the cytosol. cardiolipin hydrolase (periplasm, n-C18:0), no gene assigned.